A KEGG organism pathway
Organism: Bacillus velezensis JS25R (Prokaryotes > Bacteria > Bacilli > Bacillus)
Derived from the reference map by orthology, which does not show that the pathway is active here.

[Reactions]
- UDP-N-acetyl-alpha-D-glucosamine => UDP-N-acetyl-3-(1-carboxyvinyl)-D-glucosamine. Phosphoenolpyruvate + UDP-N-acetyl-alpha-D-glucosamine <=> UDP-N-acetyl-3-(1-carboxyvinyl)-D-glucosamine + Orthophosphate (R00660, EC 2.5.1.7). Catalysed by UDP-N-acetylglucosamine 1-carboxyvinyltransferase: murAA (NG74_03568), murAB (NG74_03602).
- UDP-N-acetyl-3-(1-carboxyvinyl)-D-glucosamine => UDP-N-acetylmuramate. UDP-N-acetylmuramate + NAD+ <=> UDP-N-acetyl-3-(1-carboxyvinyl)-D-glucosamine + NADH + H+ (R03191, EC 1.3.1.98). Catalysed by UDP-N-acetylmuramate dehydrogenase: murB (NG74_01566).
- UDP-N-acetylmuramate => UDP-N-acetylmuramoyl-L-alanine. ATP + UDP-N-acetylmuramate + L-Alanine <=> ADP + Orthophosphate + UDP-N-acetylmuramoyl-L-alanine (R03193, EC 6.3.2.8). Catalysed by UDP-N-acetylmuramate--alanine ligase: murC (NG74_02834).
- UDP-N-acetylmuramoyl-L-alanine => UDP-N-acetylmuramoyl-L-alanyl-D-glutamate. ATP + UDP-N-acetylmuramoyl-L-alanine + D-Glutamate <=> ADP + Orthophosphate + UDP-N-acetylmuramoyl-L-alanyl-D-glutamate (R02783, EC 6.3.2.9). Catalysed by UDP-N-acetylmuramoylalanine--D-glutamate ligase: murD (NG74_01563).
- UDP-N-acetylmuramoyl-L-alanyl-gamma-D-glutamyl-L-lysine + D-Alanyl-D-alanine => UDPMurNAc(oyl-L-Ala-D-gamma-Glu-L-Lys-D-Ala-D-Ala). ATP + UDP-N-acetylmuramoyl-L-alanyl-gamma-D-glutamyl-L-lysine + D-Alanyl-D-alanine <=> ADP + Orthophosphate + UDPMurNAc(oyl-L-Ala-D-gamma-Glu-L-Lys-D-Ala-D-Ala) (R04573, EC 6.3.2.10). Catalysed by UDP-N-acetylmuramoyl-tripeptide--D-alanyl-D-alanine ligase: murF (NG74_00473).
- UDPMurNAc(oyl-L-Ala-D-gamma-Glu-L-Lys-D-Ala-D-Ala) + di-trans,poly-cis-Undecaprenyl phosphate => MurAc(oyl-L-Ala-D-gamma-Glu-L-Lys-D-Ala-D-Ala)-diphospho-undecaprenol. UDPMurNAc(oyl-L-Ala-D-gamma-Glu-L-Lys-D-Ala-D-Ala) + di-trans,poly-cis-Undecaprenyl phosphate <=> UMP + MurAc(oyl-L-Ala-D-gamma-Glu-L-Lys-D-Ala-D-Ala)-diphospho-undecaprenol (R05629, EC 2.7.8.13). Catalysed by phospho-N-acetylmuramoyl-pentapeptide-transferase: mraY (NG74_01562).
- MurAc(oyl-L-Ala-D-gamma-Glu-L-Lys-D-Ala-D-Ala)-diphospho-undecaprenol => Undecaprenyl-diphospho-N-acetylmuramoyl-(N-acetylglucosamine)-L-alanyl-gamma-D-glutamyl-L-lysyl-D-alanyl-D-alanine. MurAc(oyl-L-Ala-D-gamma-Glu-L-Lys-D-Ala-D-Ala)-diphospho-undecaprenol + UDP-N-acetyl-alpha-D-glucosamine <=> Undecaprenyl-diphospho-N-acetylmuramoyl-(N-acetylglucosamine)-L-alanyl-gamma-D-glutamyl-L-lysyl-D-alanyl-D-alanine + UDP (R05662, EC 2.4.1.227). Catalysed by UDP-N-acetylglucosamine--N-acetylmuramyl-(pentapeptide) pyrophosphoryl-undecaprenol N-acetylglucosamine transferase: murG_1 (NG74_01565).
- UDP-N-acetylmuramoyl-L-alanyl-D-glutamate => UDP-N-acetylmuramoyl-L-alanyl-gamma-D-glutamyl-meso-2,6-diaminopimelate. ATP + UDP-N-acetylmuramoyl-L-alanyl-D-glutamate + meso-2,6-Diaminoheptanedioate <=> ADP + Orthophosphate + UDP-N-acetylmuramoyl-L-alanyl-gamma-D-glutamyl-meso-2,6-diaminopimelate (R02788, EC 6.3.2.13). Catalysed by UDP-N-acetylmuramoyl-L-alanyl-D-glutamate--2,6-diaminopimelate ligase: murE (NG74_01561).
- UDP-N-acetylmuramoyl-L-alanyl-gamma-D-glutamyl-meso-2,6-diaminopimelate + D-Alanyl-D-alanine => UDP-N-acetylmuramoyl-L-alanyl-D-glutamyl-6-carboxy-L-lysyl-D-alanyl-D-alanine. ATP + UDP-N-acetylmuramoyl-L-alanyl-gamma-D-glutamyl-meso-2,6-diaminopimelate + D-Alanyl-D-alanine <=> ADP + Orthophosphate + UDP-N-acetylmuramoyl-L-alanyl-D-glutamyl-6-carboxy-L-lysyl-D-alanyl-D-alanine (R04617, EC 6.3.2.10). Catalysed by UDP-N-acetylmuramoyl-tripeptide--D-alanyl-D-alanine ligase: murF.
- UDP-N-acetylmuramoyl-L-alanyl-D-glutamyl-6-carboxy-L-lysyl-D-alanyl-D-alanine + di-trans,poly-cis-Undecaprenyl phosphate => Undecaprenyl-diphospho-N-acetylmuramoyl-L-alanyl-D-glutamyl-meso-2,6-diaminopimeloyl-D-alanyl-D-alanine. UDP-N-acetylmuramoyl-L-alanyl-D-glutamyl-6-carboxy-L-lysyl-D-alanyl-D-alanine + di-trans,poly-cis-Undecaprenyl phosphate <=> UMP + Undecaprenyl-diphospho-N-acetylmuramoyl-L-alanyl-D-glutamyl-meso-2,6-diaminopimeloyl-D-alanyl-D-alanine (R05630, EC 2.7.8.13). Catalysed by phospho-N-acetylmuramoyl-pentapeptide-transferase: mraY.
- Undecaprenyl-diphospho-N-acetylmuramoyl-L-alanyl-D-glutamyl-meso-2,6-diaminopimeloyl-D-alanyl-D-alanine => Undecaprenyl-diphospho-N-acetylmuramoyl-(N-acetylglucosamine)-L-alanyl-D-glutamyl-meso-2,6-diaminopimeloyl-D-alanyl-D-alanine. Undecaprenyl-diphospho-N-acetylmuramoyl-L-alanyl-D-glutamyl-meso-2,6-diaminopimeloyl-D-alanyl-D-alanine + UDP-N-acetyl-alpha-D-glucosamine <=> Undecaprenyl-diphospho-N-acetylmuramoyl-(N-acetylglucosamine)-L-alanyl-D-glutamyl-meso-2,6-diaminopimeloyl-D-alanyl-D-alanine + UDP (R05032, EC 2.4.1.227). Catalysed by UDP-N-acetylglucosamine--N-acetylmuramyl-(pentapeptide) pyrophosphoryl-undecaprenol N-acetylglucosamine transferase: murG_1.
- UDP-N-acetyl-3-(1-carboxyvinyl)-D-glucosamine => UDP-N-acetylmuramate. UDP-N-acetylmuramate + NADP+ <=> UDP-N-acetyl-3-(1-carboxyvinyl)-D-glucosamine + NADPH + H+ (R03192, EC 1.3.1.98). Catalysed by UDP-N-acetylmuramate dehydrogenase: murB.
- D-Alanine <=> D-Alanyl-D-alanine. ATP + 2 D-Alanine <=> ADP + Orthophosphate + D-Alanyl-D-alanine (R01150, EC 6.3.2.4). Catalysed by D-alanine-D-alanine ligase: ddl_1 (NG74_00472).
- di-trans,poly-cis-Undecaprenol => di-trans,poly-cis-Undecaprenyl phosphate. ATP + di-trans,poly-cis-Undecaprenol <=> ADP + di-trans,poly-cis-Undecaprenyl phosphate (R05626, EC 2.7.1.66). Catalysed by undecaprenol kinase: dgkA (NG74_02467).
- trans,trans-Farnesyl diphosphate => di-trans,poly-cis-Undecaprenyl diphosphate. trans,trans-Farnesyl diphosphate + 8 Isopentenyl diphosphate <=> di-trans,poly-cis-Undecaprenyl diphosphate + 8 Diphosphate (R06447, EC 2.5.1.31). Catalysed by undecaprenyl diphosphate synthase: uppS (NG74_01698).
- di-trans,poly-cis-Undecaprenyl diphosphate => di-trans,poly-cis-Undecaprenyl phosphate. di-trans,poly-cis-Undecaprenyl diphosphate + H2O <=> di-trans,poly-cis-Undecaprenyl phosphate + Orthophosphate (R05627, EC 3.6.1.27). Catalysed by undecaprenyl-diphosphatase: uppP (NG74_02970); undecaprenyl-diphosphatase: bcrC_1 (NG74_00816), bcrC_2 (NG74_03546).

[Other genes on the map]
- ponA (NG74_02145): Penicillin-binding protein 1A/1B [K05366; EC 2.4.99.28, 3.4.16.4]
- pbpF (NG74_01042): Penicillin-binding protein 1F [K12555; EC 2.4.99.28, 3.4.16.4]
- pbpD (NG74_03007): Penicillin-binding protein 4 precursor [K18770; EC 2.4.99.28, 3.4.16.4]
- pbpG (NG74_03638): Penicillin-binding protein 2D [K21464; EC 2.4.99.28, 3.4.16.4]
- ftsW_1 (NG74_01527): Lipid II flippase FtsW [K03588; EC 2.4.99.28]
- ftsW_2 (NG74_01564): Lipid II flippase FtsW [K03588; EC 2.4.99.28]
- ftsW_3 (NG74_03545): Lipid II flippase FtsW [K03588; EC 2.4.99.28]
- rodA (NG74_03709): Rod shape-determining protein RodA [K05837; EC 2.4.99.28]
- pbpB (NG74_01559): Penicillin-binding protein 2B [K08724]
- spoVD (NG74_01560): Stage V sporulation protein [K08384]
- (sporulation-specific: penicillin-binding protein)
- pbpH_2 (NG74_02436): Penicillin-binding protein H [K21465]
- pbpH_1 (NG74_01432): Penicillin-binding protein H [K21466]
- dacA (NG74_00015): D-alanyl-D-alanine carboxypeptidase DacA precursor [K07258; EC 3.4.16.4]
- dacB (NG74_02233): D-alanyl-D-alanine carboxypeptidase DacB precursor [K07258; EC 3.4.16.4]
- dacF (NG74_02261): D-alanyl-D-alanine carboxypeptidase DacF precursor [K07258; EC 3.4.16.4]
- dacC (NG74_01923): D-alanyl-D-alanine carboxypeptidase DacC precursor [K07259; EC 3.4.16.4, 3.4.21.-]
- estB (NG74_00202): Esterase EstB [K21469; EC 3.4.16.4]
- vanYB (NG74_02021): D-alanyl-D-alanine carboxypeptidase [K07260; EC 3.4.17.14]

This pathway is Peptidoglycan biosynthesis - Bacillus velezensis JS25R.
KEGG pathway bmp00550
Class: Metabolism > Glycan biosynthesis and metabolism
